1343071.3 (emmamglass/ProbioticsAndWomensHealth): Limonene and pinene degradation
Organism: Acinetobacter nosocomialis M2
9 reactions and 18 genes.
The model file names no subsystems; reactions are grouped by the subsystem or pathway that their identifiers have in BiGG, VMH, KEGG or MetaCyc, so a group may be only a fragment of its pathway.
The model names genes by KEGG entries, such as abc:ACICU_00133. These are probably homologs, not this organism's own genes.

1. cis-2-Methyl-5-isopropylhexa-2,5-dienoyl-CoA hydro-lyase (rxn04274_c), EC 4.2.1.17
   cis-2-Methyl-5-isopropylhexa-2,5-dienoyl-CoA + H2O ⇌ 3-Hydroxy-2,6-dimethyl-5-methylene-heptanoyl-CoA  (cytosol)
   Genes: abc:ACICU_00133 or ano:RR32_16545 or ano:RR32_13435 or abc:ACICU_01394 or pspg:AK823_06965 or ano:RR32_03115 or abn:AB57_1524 or lfa:LFA_0934

2. trans-2-Methyl-5-isopropylhexa-2,5-dienoyl-CoA hydro-lyase (rxn04275_c), EC 4.2.1.17
   trans-2-Methyl-5-isopropylhexa-2,5-dienoyl-CoA + H2O ⇌ 3-Hydroxy-2,6-dimethyl-5-methylene-heptanoyl-CoA  (cytosol)
   Genes: abc:ACICU_00133 or ano:RR32_16545 or ano:RR32_13435 or abc:ACICU_01394 or pspg:AK823_06965 or ano:RR32_03115 or abn:AB57_1524 or lfa:LFA_0934

3. Perillyl-alcohol:NAD+ oxidoreductase (rxn02772_c), EC 1.1.1.144
   NAD + Perillyl alcohol ⇌ Perillaldehyde + NADH + H+  (cytosol)
   Genes: ag:AAC25032

4. Aldehyde:NAD+ oxidoreductase (rxn04234_c), EC 1.2.1.3
   H2O + NAD + Perillaldehyde ⇌ Perillic acid + NADH + 2 H+  (cytosol)
   Genes: pmar:B0X71_06430 or sld:T261_0279 or bxe:Bxe_A0172

5. 4-isopropenyl-7-methyloxepan-2-one lactonohydrolase (rxn14136_c), EC 3.1.1.83
   (4S,7R)-4-Isopropenyl-7-methyl-2-oxo-oxepanone + H2O → (3S)-6-Hydroxy-3-isopropenyl-heptanoate + H+  (cytosol)
   Genes: kphy:AOZ06_24390 or lmoi:VV02_08280 or ano:RR32_12550 or lmoi:VV02_16325 or att:AMQ28_08560

6. limonene,NADPH:oxygen oxidoreductase (rxn16230_c), EC 1.14.13.107
   (+)-Limonene + NADPH + O2 + H+ → Limonene oxide + H2O + NADP  (cytosol)
   Genes: sphd:HY78_18285

7. (S)-limonene,NADH:oxygen oxidoreductase (rxn16222_c), EC 1.14.13.107
   NADH + O2 + H+ + Limonene → (4S)-Limonene-1,2-epoxide + H2O + NAD  (cytosol)
   Genes: sphd:HY78_18285

8. Limonene 1,2-Monooxygenase (rxn04264_c), EC 1.14.13.107
   NADH + O2 + H+ + (+)-Limonene → H2O + NAD + Limonene oxide  (cytosol)
   Genes: sphd:HY78_18285

9. (S)-limonene,NADPH:oxygen oxidoreductase (rxn16226_c), EC 1.14.13.107
   NADPH + O2 + H+ + Limonene → H2O + NADP + (4S)-Limonene-1,2-epoxide  (cytosol)
   Genes: sphd:HY78_18285